KBase model GCF_000982715.1: Lipopolysaccharide biosynthesis
Organism: Rhodococcus aetherivorans
18 reactions.
The model file names no subsystems; reactions are grouped by the subsystem or pathway that their identifiers have in BiGG, VMH, KEGG or MetaCyc, so a group may be only a fragment of its pathway.

1. phosphoenolpyruvate:D-arabinose-5-phosphate C-(1-carboxyvinyl)transferase (phosphate-hydrolysing, 2-carboxy-2-oxoethyl-forming) (rxn02331_c0), EC 2.5.1.55, 4.1.2.16
   H2O + Phosphoenolpyruvate + D-Arabinose5-phosphate => Phosphate + 3-Deoxy-D-manno-octulosonate8-phosphate  (cytosol)

2. 3-Deoxy-D-manno-octulosonate-8-phosphate 8-phosphohydrolase (rxn02404_c0), EC 3.1.3.45
   H2O + 3-Deoxy-D-manno-octulosonate8-phosphate => Phosphate + KDO  (cytosol)

3. CTP:3-deoxy-D-manno-octulosonate cytidylyltransferase (rxn02405_c0), EC 2.7.7.38
   CTP + KDO => PPi + H+ + CMP-KDO  (cytosol)

4. CMP-3-deoxy-D-manno-oct-2-ulosonate:lipid IVA 3-deoxy-D-manno-oct-2-ulosonate transferase (rxn03182_c0), EC 2.4.99.12
   CMP-KDO + Lipid IV(A) => CMP + H+ + KDO-lipid IV(A)  (cytosol)

5. CMP-3-deoxy-D-manno-oct-2-ulosonate:(KDO)-lipid IVA 3-deoxy-D-manno-oct-2-ulosonate transferase (rxn03439_c0), EC 2.4.99.13
   CMP-KDO + KDO-lipid IV(A) => CMP + H+ + kdo2-lipid iva  (cytosol)

6. Endotoxin Synthesis (lauroyl transferase) (rxn06865_c0), EC 2.3.1.-, 2.3.1.241
   kdo2-lipid iva + Dodecanoyl-ACP => Lauroyl-KDO2-lipid IV(A) + ACP  (cytosol)

7. Endotoxin Synthesis (myristoyl transferase) (rxn06848_c0), EC 2.3.1.-
   Lauroyl-KDO2-lipid IV(A) + Myristoyl-ACP => kdo2-lipid a + ACP  (cytosol)

8. (R)-3-Hydroxytetradecanoly-[acyl-carrier-protein]:UDP-N-acetyl-glucosamine 3-O-(3-hydroxytetradecanoyl)transferase (rxn06729_c0), EC 2.3.1.129
   UDP-N-acetylglucosamine + H+ + HMA => UDP-3-O-(beta-hydroxymyristoyl)-N-acetylglucosamine + ACP  (cytosol)

9. UDP-3-O-[(3R)-3-hydroxymyristoyl]-N-acetylglucosamine amidohydrolase (rxn03146_c0), EC 3.5.1.108
   H2O + UDP-3-O-(beta-hydroxymyristoyl)-N-acetylglucosamine => Acetate + UDP-3-O-(beta-hydroxymyristoyl)-D-glucosamine  (cytosol)

10. (3R)-3-hydroxymyristoyl-[acyl-carrier protein]:UDP-3-O-[(3R)-3-hydroxymyristoyl]-alpha-D-glucosamine N-acetyltransferase (rxn06723_c0), EC 2.3.1.191
   UDP-3-O-(beta-hydroxymyristoyl)-D-glucosamine + HMA => UDP-2,3-bis(3-hydroxytetradecanoyl)glucosamine + ACP  (cytosol)

11. UDP-2,3-bis[(3R)-3-hydroxymyristoyl]-alpha-D-glucosamine 2,3-bis[(3R)-3-hydroxymyristoyl]-beta-D-glucosaminyl 1-phosphate phosphohydrolase (rxn03130_c0), EC 3.6.1.54
   H2O + UDP-2,3-bis(3-hydroxytetradecanoyl)glucosamine => 2 H+ + UMP + Lipid X  (cytosol)

12. UDP-2,3-bis(3-hydroxytetradecanoyl)glucosamine:2,3-bis-(3-hydroxytetradecanoyl)-alpha-D-glucosaminyl-1-phosphate 2,3-bis(3-hydroxytetradecanoyl)-glucosaminyltransferase (rxn03159_c0), EC 2.4.1.182
   UDP-2,3-bis(3-hydroxytetradecanoyl)glucosamine + Lipid X => UDP + Lipid A disaccharide  (cytosol)

13. ATP:2,3,2',3'-tetrakis(3-hydroxytetradecanoyl)-D-glucosaminyl-beta-D-1,6-glucosaminyl-alpha-phosphate 4-O'-phosphotransferase (rxn03181_c0), EC 2.7.1.130
   ATP + Lipid A disaccharide => ADP + H+ + Lipid IV(A)  (cytosol)

14. D-glycero-beta-D-manno-heptose-7-phosphate aldose-ketose-isomerase (rxn03917_c0), EC 5.3.1.28
   Sedoheptulose7-phosphate => D-Glycero-D-manno-heptose7-phosphate  (cytosol)

15. ATP:D-glycero-beta-D-manno-heptose 7-phosphate 1-phosphotransferase (rxn03918_c0), EC 2.7.1.167
   ATP + D-Glycero-D-manno-heptose7-phosphate => ADP + H+ + D-Glycero-D-manno-heptose1-7-bisphosphate  (cytosol)

16. D-glycero-beta-D-manno-heptose 1,7-bisphosphate 7-phosphohydrolase (rxn03919_c0), EC 3.1.3.82
   H2O + D-Glycero-D-manno-heptose1-7-bisphosphate => Phosphate + D-Glycero-D-manno-heptose1-phosphate  (cytosol)

17. ATP:D-glycero-beta-D-manno-heptose 1-phosphate adenylyltransferase (rxn03916_c0), EC 2.7.7.70
   ATP + D-Glycero-D-manno-heptose1-phosphate => PPi + ADP-D-glycero-D-manno-heptose  (cytosol)

18. ADP-D-glycero-D-manno-heptose 6-epimerase (rxn03511_c0), EC 5.1.3.20
   ADP-D-glycero-D-manno-heptose => ADP-L-glycero-D-manno-heptose  (cytosol)